One subsystem of Gut microbiome atlas model msp_0307, a genome-scale metabolic model of Dorea longicatena 1 (metagenomic species pangenome msp_0307): 16 reactions.
The model file names no subsystems; reactions are grouped by the subsystem or pathway that their identifiers have in BiGG, VMH, KEGG or MetaCyc, so a group may be only a fragment of its pathway.

reaction | equation | compartment | EC | gene rule | PMID
Hexosaminidase | H2O + Chitobiose => 2 N-Acetyl-D-glucosamine | cytosol | 3.2.1.52 | - | -
CTP:N-acylneuraminate cytidylyltransferase | CTP + Neu5Ac => PPi + CMP-N-acetylneuraminate | cytosol | 2.7.7.43 | - | -
N-Acetylneuraminate pyruvate-lyase | Neu5Ac <=> Pyruvate + N-Acetyl-D-mannosamine | cytosol | 4.1.3.3 | - | -
N-Acetyl-D-glucosamine-6-phosphate amidohydrolase | H2O + N-Acetyl-D-glucosamine 6-phosphate => Acetate + D-Glucosamine phosphate | cytosol | 3.5.1.25 | - | -
D-Glucosamine-6-phosphate ketol-isomerase(deaminating) | H2O + D-Glucosamine phosphate <=> NH3 + D-fructose-6-phosphate | cytosol | 3.5.99.6 | - | -
D-Glucosamine 1-phosphate 1,6-phosphomutase | D-Glucosamine1-phosphate <=> D-Glucosamine phosphate | cytosol | 5.4.2.10, 5.4.2.2 | - | -
N-Acetyl-D-glucosamine 6-phosphate 2-epimerase | N-Acetyl-D-glucosamine 6-phosphate <=> N-Acetylmannosamine 6-phosphate | cytosol | 5.1.3.9 | - | -
CTP:N-acylneuraminate cytidylyltransferase | CTP + NeuNGc => PPi + CMP-NeuNGc | cytosol | 2.7.7.43 | - | -
Acetyl-CoA:D-glucosamine-1-phosphate N-acetyltransferase | Acetyl-CoA + D-Glucosamine1-phosphate => CoA + H+ + N-Acetyl-D-glucosamine1-phosphate | cytosol | 2.3.1.157, 2.3.1.4 | - | -
UTP:N-acetyl-alpha-D-glucosamine-1-phosphate uridylyltransferase | UTP + N-Acetyl-D-glucosamine1-phosphate <=> PPi + UDP-N-acetylglucosamine | cytosol | 2.7.7.23 | - | -
UDP-N-acetyl-D-glucosamine 2-epimerase | UDP-N-acetylglucosamine <=> UDP-N-acetyl-D-mannosamine | cytosol | 5.1.3.14 | - | -
rxn01953 | H2O + UDP-N-acetyl-D-mannosamine => UDP + N-Acetyl-D-mannosamine | cytosol | 3.1.4.-, 5.1.3.14 | - | -
Phosphoenolpyruvate:UDP-N-acetyl-D-glucosamine | UDP-N-acetylglucosamine + Phosphoenolpyruvate <=> Phosphate + H+ + UDP-N-acetylglucosamine enolpyruvate | cytosol | 2.5.1.7 | - | -
UDP-N-acetylmuramate:NADP+ oxidoreductase | NADH + H+ + UDP-N-acetylglucosamine enolpyruvate => NAD + UDP-MurNAc | cytosol | 1.1.1.158 | - | -
UDP-N-acetylmuramate:NADP+ oxidoreductase | NADPH + H+ + UDP-N-acetylglucosamine enolpyruvate => NADP + UDP-MurNAc | cytosol | 1.1.1.158 | - | -
Protein-N(pai)-phosphohistidine:sugar N(pai)-phosphotransferase | N-Acetylmuramate + Protein N-pros-phosphohistidine <=> Protein histidine + MurNAc 6-phosphate | cytosol | 2.7.1.69 | - | -

Subsystem: Amino sugar and nucleotide sugar metabolism